Pentose phosphate pathway in Enterococcus faecalis V583
Subsystem of 226185.9 (emmamglass/PATHGENN), a genome-scale metabolic model of Enterococcus faecalis V583. It holds 22 reactions and 37 genes.
The model file names no subsystems; reactions are grouped by the subsystem or pathway that their identifiers have in BiGG, VMH, KEGG or MetaCyc, so a group may be only a fragment of its pathway.
The model names genes by KEGG entries, such as efa:EF0424. These are probably homologs, not this organism's own genes.

1. ATP:2-dehydro-3-deoxy-D-gluconate 6-phosphotransferase (rxn15220_c), EC 2.7.1.45
   2-keto-3-deoxygluconate + ATP <-> 2-Dehydro-3-deoxy-D-galactonate 6-phosphate + ADP + H+  (cytosol)
   Genes: efa:EF0424 or efa:EF2265 or efa:EF0840

2. Ribokinase (rxn33469_c), EC 2.7.1.15
   ATP + D-Ribose <-> ribose-5-phosphate + ADP + H+  (cytosol)
   Genes: efa:EF1922 or pvl:AOB99_08105 or efa:EF2961 or mbj:KQ51_01759 or phau:PH4a_17015 or pcib:F9282_09580

3. 5-phosphoribose isomerase (rxn38284_c), EC 5.3.1.6
   ribose-5-phosphate <-> D-Ribulose5-phosphate  (cytosol)
   Genes: efa:EF0197

4. Phosphogluconate Dehydrogenase (Decarboxylating) (rxn38009_c), EC 1.1.1.351, 1.1.1.44
   6-Phospho-D-gluconate + NADP <-> NADPH + CO2 + D-Ribulose5-phosphate  (cytosol)
   Genes: snu:SPNA45_01674 or mkr:MKOR_00050 or efa:EF3142 or efa:EF1049

5. Erythrose-4-Phosphate Epimerase (rxn28146_c), EC 5.1.3.1
   D-Ribulose5-phosphate <-> D-Xylulose5-phosphate  (cytosol)
   Genes: efa:EF3118 or cml:BN424_1535

6. Transketolase (rxn34273_c), EC 2.2.1.1
   D-Xylulose5-phosphate + alpha-D-Ribose 5-phosphate <-> Sedoheptulose7-phosphate + Glyceraldehyde3-phosphate  (cytosol)
   Genes: apv:Apar_0129 or efi:OG1RF_11300 or efl:EF62_1961

7. D-Fructose 6-phosphate:D-glyceraldehyde-3-phosphate glycolaldehyde transferase (rxn27536_c), EC 2.2.1.1
   D-Xylulose5-phosphate + D-Erythrose4-phosphate <-> Glyceraldehyde3-phosphate + 6-O-phosphonato-beta-D-fructofuranose  (cytosol)
   Genes: apv:Apar_0129 or efi:OG1RF_11300 or efl:EF62_1961

8. 2-Dehydro-3-Deoxy-D-Gluconate-6-Phosphate D-Glyceraldehyde-3-Phosphate-Lyase (rxn03884_c), EC 4.1.2.-, 4.1.2.14
   2-Keto-3-deoxy-6-phosphogluconate <-> Pyruvate + Glyceraldehyde3-phosphate  (cytosol)
   Genes: str:Sterm_0677 or efa:EF0423 or efa:EF3134 or efa:EF2266

9. 2-Deoxy-D-Ribose-5-Phosphate Acetaldehyde-Lyase (D-Glyceraldehyde-3-Phosphate-Forming) (rxn00784_c), EC 4.1.2.4
   deoxyribose-5-phosphate <-> Acetaldehyde + Glyceraldehyde3-phosphate  (cytosol)
   Genes: efa:EF0174

10. Transaldolase (rxn33318_c), EC 2.2.1.2
   Glyceraldehyde3-phosphate + Sedoheptulose7-phosphate <-> D-fructose-6-phosphate + D-Erythrose4-phosphate  (cytosol)
   Genes: cpat:CLPA_c08110

11. D-Arabino-Hex-3-Ulose-6-Phosphate Isomerase (rxn16622_c), EC 5.3.1.27
   D-arabino-6-Phospho-hex-3-ulose <-> 6-O-phosphonato-beta-D-fructofuranose  (cytosol)
   Genes: amq:AMETH_4517

12. 5-phosphoribose pyrophosphorylase (rxn38273_c), EC 2.7.6.1
   ATP + ribose-5-phosphate <-> AMP + H+ + PRPP  (cytosol)
   Genes: efa:EF3163 or efa:EF2073

13. Phosphoglucomutase (rxn34262_c), EC 5.4.2.2, 5.4.2.7
   Ribose 1-phosphate <-> alpha-D-Ribose 5-phosphate  (cytosol)
   Genes: efa:EF2425 or efa:EF0185 or salx:SALLE_v1c03860

14. 2-Deoxy-D-ribose 1-phosphate 1,5-phosphomutase (rxn01986_c), EC 5.4.2.7
   deoxyribose-1-phosphate <-> deoxyribose-5-phosphate  (cytosol)
   Genes: efa:EF0185

15. Deoxyribokinase (rxn01987_c), EC 2.7.1.15
   deoxyribose-5-phosphate + ADP + H+ <-> Thyminose + ATP  (cytosol)
   Genes: efa:EF1922 or pvl:AOB99_08105 or efa:EF2961 or mbj:KQ51_01759 or phau:PH4a_17015 or pcib:F9282_09580

16. beta-D-Glucose:NADP+ 1-oxoreductase (rxn01109_c), EC 1.1.1.119, 1.1.1.47
   NADP + beta-D-Glucose <-> NADPH + H+ + Gluconolactone  (cytosol)
   Genes: efa:EF2382

17. D-Glucono-1,5-lactone lactonohydrolase (rxn01107_c), EC 3.1.1.17
   Gluconolactone + H2O <-> GLCN + H+  (cytosol)
   Genes: gim:F1728_26430

18. Gluconokinase (rxn34226_c), EC 2.7.1.12
   ATP + GLCN <-> ADP + H+ + 6-Phospho-D-gluconate  (cytosol)
   Genes: efa:EF3235

19. 6-Phosphogluconolactonase (rxn19018_c), EC 3.1.1.31
   6-phospho-D-glucono-1-5-lactone + H2O <-> H+ + 6-Phospho-D-gluconate  (cytosol)
   Genes: efa:EF1918

20. beta-D-Glucose:NAD+ 1-oxoreductase (rxn01108_c), EC 1.1.1.118, 1.1.1.47
   NAD + beta-D-Glucose <-> NADH + H+ + Gluconolactone  (cytosol)
   Genes: efa:EF2382

21. 6-phosphoglucose dehydrogenase (rxn38115_c), EC 1.1.1.49
   NADP + beta-D-Glucose 6-phosphate <-> NADPH + H+ + 6-phospho-D-glucono-1-5-lactone  (cytosol)
   Genes: efa:EF1004

22. ATP:(R)-glycerate 2-phosphotransferase (rxn27876_c), EC 2.7.1.-, 2.7.1.165, 2.7.1.31
   ATP + Glycerate <-> ADP + H+ + 2-Phospho-D-glycerate  (cytosol)
   Genes: efa:EF2646

Genes: efa:EF0424, efa:EF2265, efa:EF0840, efa:EF1922, pvl:AOB99_08105, efa:EF2961, mbj:KQ51_01759, phau:PH4a_17015, pcib:F9282_09580, snu:SPNA45_01674, mkr:MKOR_00050, efa:EF3142, efa:EF1049, amq:AMETH_4517, apv:Apar_0129, efi:OG1RF_11300, efl:EF62_1961, efa:EF3118, cml:BN424_1535, efa:EF2425, efa:EF0185, salx:SALLE_v1c03860, str:Sterm_0677, efa:EF0423, efa:EF3134, efa:EF2266, efa:EF0197, gim:F1728_26430, efa:EF3235, efa:EF0174, efa:EF1918, cpat:CLPA_c08110, efa:EF3163, efa:EF2073, efa:EF2382, efa:EF1004, efa:EF2646